BiGGr 1412834_4: Lipopolysaccharide Biosynthesis / Recycling
Organism: Escherichia coli FAP1 (genome 1412834.4)
72 reactions and 46 genes.
The model file names no subsystems; reactions are grouped by the subsystem or pathway that their identifiers have in BiGG, VMH, KEGG or MetaCyc, so a group may be only a fragment of its pathway.

1. sedoheptulose 7-phosphate isomerase, EC 5.3.1.28
   sedoheptulose 7-phosphate(2-) => D-glycero-D-manno-heptose 7-phosphate(2-)  (cytosol)
   Genes: CKAPEBPO_00758

2. D-glycero-D-manno-heptose 7-phosphate kinase
   ATP(4-) + D-glycero-D-manno-heptose 7-phosphate(2-) => ADP(3-) + D-glycero-beta-D-manno-heptose 1,7-bisphosphate(4-) + hydron  (cytosol)
   Genes: CKAPEBPO_03663

3. D-glycero-D-manno-heptose 1,7-bisphosphate phosphatase
   D-glycero-beta-D-manno-heptose 1,7-bisphosphate(4-) + water => D-glycero-beta-D-manno-heptose 1-phosphate(2-) + hydrogenphosphate  (cytosol)
   Genes: CKAPEBPO_00714
   Rhea 28518

4. D-glycero-D-manno-hepose 1-phosphate adenyltransferase, EC 2.7.7.70
   ATP(4-) + D-glycero-beta-D-manno-heptose 1-phosphate(2-) + hydron => ADP-D-glycero-beta-D-manno-heptose(2-) + diphosphate(3-)  (cytosol)
   Genes: CKAPEBPO_03663
   Rhea 27465

5. ADP-D-glycero-D-manno-heptose epimerase, EC 5.1.3.20
   ADP-D-glycero-beta-D-manno-heptose(2-) => ADP-L-glycero-beta-D-manno-heptose(2-)  (cytosol)
   Genes: CKAPEBPO_04231
   Rhea 17577

6. heptosyltransferase I (LPS core synthesis), EC 2.4
   ADP-L-glycero-beta-D-manno-heptose(2-) + (Kdo)2-lipid A(6-) (E. coli) => ADP(3-) + hydron + heptosyl-(KDO)2-lipid A(6-)  (cytosol)
   Genes: CKAPEBPO_04233
   Rhea 28402

7. Heptosyltransferase II (LPS core synthesis)
   ADP-L-glycero-beta-D-manno-heptose(2-) + heptosyl-(KDO)2-lipid A(6-) => Heptosyl-heptosyl-kdo2-lipidA + ADP(3-) + hydron  (cytosol)
   Genes: CKAPEBPO_04232

8. LPS heptose kinase I (LPS core synthesis)
   Heptosyl-heptosyl-kdo2-lipidA + ATP(4-) => Phospho-heptosyl-heptosyl-kdo2-lipidA + ADP(3-) + hydron  (cytosol)
   Genes: CKAPEBPO_04240

9. Heptosyltransferase III (LPS core synthesis)
   Phospho-heptosyl-heptosyl-kdo2-lipidA + ADP-L-glycero-beta-D-manno-heptose(2-) => Heptosyl-phospho-heptosyl-heptosyl-kdo2-lipidA + ADP(3-) + hydron  (cytosol)
   Genes: CKAPEBPO_04242

10. LPS heptose kinase II (LPS core synthesis)
   Heptosyl-phospho-heptosyl-heptosyl-kdo2-lipidA + ATP(4-) => Phospho-heptosyl-phospho-heptosyl-heptosyl-kdo2-lipidA + ADP(3-) + hydron  (cytosol)
   Genes: GAP

11. 3-deoxy-D-manno-octulosonic acid transferase III (LPS core biosynthesis)
   Phospho-heptosyl-phospho-heptosyl-heptosyl-kdo2-lipidA + CMP-3-deoxy-beta-D-manno-octulosonate(2-) => Kdo-phospho-heptosyl-phospho-heptosyl-heptosyl-kdo2-lipidA + cytidine 5'-monophosphate(2-) + hydron  (cytosol)
   Genes: GAP

12. Rhamnosyltransferase I (LPS core biosynthesis)
   Kdo-phospho-heptosyl-phospho-heptosyl-heptosyl-kdo2-lipidA + dTDP-6-deoxy-beta-L-mannose(2-) => Inner core oligosaccharide lipid A (E coli) + dTDP(3-) + hydron  (cytosol)
   Genes: GAP

13. Glucosyltransferase I (LPS core synthesis)
   Inner core oligosaccharide lipid A (E coli) + UDP-alpha-D-glucose(2-) => Glucosyl-inner core oligosaccharide lipid A + hydron + UDP(3-)  (cytosol)
   Genes: CKAPEBPO_04241

14. Galactosyltransferase I (LPS core synthesis)
   Glucosyl-inner core oligosaccharide lipid A + UDP-alpha-D-glucose(2-) => Galactosyl-glucosyl-inner core oligosaccharide lipid A + hydron + UDP(3-)  (cytosol)
   Genes: GAP

15. Glucosyltransferase II (LPS core synthesis)
   Galactosyl-glucosyl-inner core oligosaccharide lipid A + UDP-alpha-D-glucose(2-) => Glucosyl-galactosyl-glucosyl-inner core oligosaccharide lipid A + hydron + UDP(3-)  (cytosol)
   Genes: GAP

16. Glucosyltransferase III (LPS core synthesis)
   Glucosyl-galactosyl-glucosyl-inner core oligosaccharide lipid A + UDP-alpha-D-glucose(2-) => Glucosyl-glucosyl-galactosyl-glucosyl-inner core oligosaccharide lipid A + hydron + UDP(3-)  (cytosol)
   Genes: GAP

17. Heptosyltransferase IV (LPS core synthesis)
   Glucosyl-glucosyl-galactosyl-glucosyl-inner core oligosaccharide lipid A + ADP-L-glycero-beta-D-manno-heptose(2-) => Core oligosaccharide lipid A + ADP(3-) + hydron  (cytosol)
   Genes: GAP

18. Core oligosaccharide lipid A transport via ABC system (periplasm)
   Core oligosaccharide lipid A [cytosol] + ATP(4-) [cytosol] + water [cytosol] => Core oligosaccharide lipid A [periplasm] + ADP(3-) [cytosol] + hydron [cytosol] + hydrogenphosphate [cytosol]
   Genes: CKAPEBPO_01440

19. 4-amino-4-deoxy-L-arabinotransferase (LPS lipid A modification, periplasmic face of membrane))
   Core oligosaccharide lipid A + Undecaprenyl phosphate-4-amino-4-deoxy-L-arabinose => 4-Amino-4-deoxy-L-arabinose modified core oligosaccharide lipid A + ditrans,polycis-undecaprenyl phosphate(2-)  (periplasm)
   Genes: CKAPEBPO_02777

20. Arabinose modified core oligosaccharide lipid A transport via ABC system (periplasm to extracellular)
   4-Amino-4-deoxy-L-arabinose modified core oligosaccharide lipid A [periplasm] + ATP(4-) [cytosol] + water [cytosol] => 4-Amino-4-deoxy-L-arabinose modified core oligosaccharide lipid A [extracellular space] + ADP(3-) [cytosol] + hydron [cytosol] + hydrogenphosphate [cytosol]
   Genes: CKAPEBPO_00305 and CKAPEBPO_00304 and CKAPEBPO_03812 and CKAPEBPO_03814 and CKAPEBPO_03813 and CKAPEBPO_00572 and CKAPEBPO_01120

21. undecaprenyl phosphate transport (cytoplasm to periplasm)
   ditrans,polycis-undecaprenyl phosphate(2-) [periplasm] => ditrans,polycis-undecaprenyl phosphate(2-) [cytosol]

22. Undecaprenyl phosphate-L-Ara4FN transferase
   ditrans,polycis-undecaprenyl phosphate(2-) + UDP-4-deoxy-4-formamido-beta-L-arabinopyranose(2-) => Undecaprenyl phosphate-4-amino-4-formyl-L-arabinose + UDP(3-)  (cytosol)
   Genes: CKAPEBPO_02774

23. Undecaprenyl phosphate-L-Ara4FN formylase
   Undecaprenyl phosphate-4-amino-4-formyl-L-arabinose + water => Undecaprenyl phosphate-4-amino-4-deoxy-L-arabinose + formate  (cytosol)
   Genes: CKAPEBPO_02776

24. Transport (cytoplasm to periplasm)
   Undecaprenyl phosphate-4-amino-4-deoxy-L-arabinose [cytosol] => Undecaprenyl phosphate-4-amino-4-deoxy-L-arabinose [periplasm]
   Genes: CKAPEBPO_02779 and CKAPEBPO_02778

25. Lipid A core kinase (periplasm)
   Core oligosaccharide lipid A + ditrans,polycis-undecaprenyl diphosphate(3-) => Core oligosaccharide lipid A diphosphate + ditrans,polycis-undecaprenyl phosphate(2-)  (periplasm)
   Genes: CKAPEBPO_02705

26. Core oligosaccharide lipid A diphosphate transport via ABC system (periplasm to extracellular)
   Core oligosaccharide lipid A diphosphate [periplasm] + ATP(4-) [cytosol] + water [cytosol] => Core oligosaccharide lipid A diphosphate [extracellular space] + ADP(3-) [cytosol] + hydron [cytosol] + hydrogenphosphate [cytosol]
   Genes: CKAPEBPO_00305 and CKAPEBPO_00304 and CKAPEBPO_03812 and CKAPEBPO_03814 and CKAPEBPO_03813 and CKAPEBPO_00572 and CKAPEBPO_01120

27. Core oligosaccharide lipid A transport via ABC system (periplasm to extracellular)
   Core oligosaccharide lipid A [periplasm] + ATP(4-) [cytosol] + water [cytosol] => Core oligosaccharide lipid A [extracellular space] + ADP(3-) [cytosol] + hydron [cytosol] + hydrogenphosphate [cytosol]
   Genes: CKAPEBPO_01120 and CKAPEBPO_03813 and CKAPEBPO_00305 and CKAPEBPO_03814 and CKAPEBPO_03812 and CKAPEBPO_00572 and CKAPEBPO_00304

28. Core oligosaccharide lipid A:hexadecanoate transferase (n-C16:0) (extracellular membrane)
   Core oligosaccharide lipid A + hydron + hexadecanoate => Hepta-acylated core oligosaccharide lipid A (E. coli) + water  (extracellular space)
   Genes: CKAPEBPO_01102

29. O16 anitgen (x4) ligase (periplasm)
   Core oligosaccharide lipid A + (O16 antigen)x4 undecaprenyl diphosphate => (O16 antigen)x4 core oligosaccharide lipid A + hydron + ditrans,polycis-undecaprenyl diphosphate(3-)  (periplasm)
   Genes: GAP

30. O16 antigen (x4) core oligosaccharide lipid A transport via ABC system (periplasm to extracellular)
   (O16 antigen)x4 core oligosaccharide lipid A [periplasm] + ATP(4-) [cytosol] + water [cytosol] => (O16 antigen)x4 core oligosaccharide lipid A [extracellular space] + ADP(3-) [cytosol] + hydron [cytosol] + hydrogenphosphate [cytosol]
   Genes: CKAPEBPO_00305 and CKAPEBPO_00304 and CKAPEBPO_03812 and CKAPEBPO_03814 and CKAPEBPO_03813 and CKAPEBPO_00572 and CKAPEBPO_01120

31. Enterobacterial common antigen (x4) O-antigen ligase (periplasm)
   Core oligosaccharide lipid A + (enterobacterial common antigen)x4 undecaprenyl-diphosphate => (enterobacterial common antigen)x4 core oligosaccharide lipid A + hydron + ditrans,polycis-undecaprenyl diphosphate(3-)  (periplasm)
   Genes: GAP

32. Enterobacterial common antigen (x4) core oligosaccharide lipid A transport via ABC system (periplasm to extracellular)
   (enterobacterial common antigen)x4 core oligosaccharide lipid A [periplasm] + ATP(4-) [cytosol] + water [cytosol] => (enterobacterial common antigen)x4 core oligosaccharide lipid A [extracellular space] + ADP(3-) [cytosol] + hydron [cytosol] + hydrogenphosphate [cytosol]
   Genes: CKAPEBPO_00305 and CKAPEBPO_00304 and CKAPEBPO_03812 and CKAPEBPO_03814 and CKAPEBPO_03813 and CKAPEBPO_00572 and CKAPEBPO_01120

33. 3-deoxy -D-manno-octulosonic -acid 8-phosphate synthase, EC 2.5.1.55
   aldehydo-D-arabinose 5-phosphate(2-) + water + phosphonatoenolpyruvate => 3-deoxy-alpha-D-manno-2-octulosonate-8-phosphate(3-) + hydrogenphosphate  (cytosol)
   Genes: CKAPEBPO_01718
   Rhea 14053

34. 3-deoxy-manno-octulosonate-8-phosphatase, EC 3.1.3.45
   water + 3-deoxy-alpha-D-manno-2-octulosonate-8-phosphate(3-) => 3-deoxy-alpha-D-manno-oct-2-ulosonate + hydrogenphosphate  (cytosol)
   Genes: CKAPEBPO_03811
   Rhea 11500

35. 3-deoxy-manno-octulosonate cytidylyltransferase, EC 2.7.7.38
   CTP(4-) + 3-deoxy-alpha-D-manno-oct-2-ulosonate => CMP-3-deoxy-beta-D-manno-octulosonate(2-) + diphosphate(3-)  (cytosol)
   Genes: CKAPEBPO_03562
   Rhea 23448

36. 3-deoxy-D-manno-octulosonic acid transferase, EC 2.4.99.12
   CMP-3-deoxy-beta-D-manno-octulosonate(2-) + lipid IVA(4-) => cytidine 5'-monophosphate(2-) + hydron + (KDO)-lipid IVA(5-)  (cytosol)
   Genes: CKAPEBPO_04243
   Rhea 28066

37. 3-deoxy-D-manno-octulosonic acid transferase, EC 2.4.99.13
   CMP-3-deoxy-beta-D-manno-octulosonate(2-) + (KDO)-lipid IVA(5-) => cytidine 5'-monophosphate(2-) + hydron + (KDO)2-lipid IVA(6-)  (cytosol)
   Genes: CKAPEBPO_04243
   Rhea 28062

38. Endotoxin Synthesis (lauroyl transferase)
   Dodecanoyl-ACP (n-C12:0ACP) + (KDO)2-lipid IVA(6-) => Acyl carrier protein + KDO(2)-lipid IV(A) with laurate  (cytosol)
   Genes: CKAPEBPO_01579

39. UDP-N-acetylglucosamine acyltransferase
   (R)-3-Hydroxytetradecanoyl-[acyl-carrier protein] + UDP-N-acetyl-alpha-D-glucosamine(2-) <=> Acyl carrier protein + UDP-3-O-[(3R)-3-hydroxytetradecanoyl]-N-acetylglucosamine(2-)  (cytosol)
   Genes: CKAPEBPO_01619 and CKAPEBPO_00693

40. UDP-3-O-acetylglucosamine deacetylase, EC 3.5.1.108
   water + UDP-3-O-[(3R)-3-hydroxytetradecanoyl]-N-acetylglucosamine(2-) => acetate + UDP-3-O-[(3R)-3-hydroxytetradecanoyl]-alpha-D-glucosamine(1-)  (cytosol)
   Genes: CKAPEBPO_00611
   Rhea 25209

41. UDP-3-O-(3-hydroxymyristoyl)glucosamine acyltransferase
   (R)-3-Hydroxytetradecanoyl-[acyl-carrier protein] + UDP-3-O-[(3R)-3-hydroxytetradecanoyl]-alpha-D-glucosamine(1-) => Acyl carrier protein + UDP-2,3-bis(3-hydroxytetradecanoyl)glucosamine + hydron  (cytosol)
   Genes: CKAPEBPO_00691

42. UDP-sugar hydrolase
   UDP-2,3-bis(3-hydroxytetradecanoyl)glucosamine + water => 2 hydron + lipid X(2-) + uridine 5'-monophosphate(2-)  (cytosol)
   Genes: CKAPEBPO_01007

43. Lipid A disaccaride synthase
   UDP-2,3-bis(3-hydroxytetradecanoyl)glucosamine + lipid X(2-) => hydron + 2,3,2',3'-tetrakis(3-hydroxytetradecanoyl)-alpha-D-glucosaminyl-1,6-beta-D-glucosamine 1-phosphate(2-) + UDP(3-)  (cytosol)
   Genes: CKAPEBPO_00694

44. Tetraacyldisaccharide 4'kinase, EC 2.7.1.130
   ATP(4-) + 2,3,2',3'-tetrakis(3-hydroxytetradecanoyl)-alpha-D-glucosaminyl-1,6-beta-D-glucosamine 1-phosphate(2-) => ADP(3-) + hydron + lipid IVA(4-)  (cytosol)
   Genes: CKAPEBPO_01441
   Rhea 20700

45. Endotoxin Synthesis (myristoyl transferase)
   KDO(2)-lipid IV(A) with laurate + Myristoyl-ACP (n-C14:0ACP) => Acyl carrier protein + (Kdo)2-lipid A(6-) (E. coli)  (cytosol)
   Genes: CKAPEBPO_02378

46. lipid A transport via ABC system (periplasm)
   ATP(4-) [cytosol] + water [cytosol] + (Kdo)2-lipid A(6-) (E. coli) [cytosol] => ADP(3-) [cytosol] + hydron [cytosol] + (Kdo)2-lipid A(6-) (E. coli) [periplasm] + hydrogenphosphate [cytosol]
   Genes: CKAPEBPO_01440

47. Phosphoethanolamine transferase (c-C16:1)
   Phosphatidylethanolamine (dihexadec-9enoyl, n-C16:1) + (Kdo)2-lipid A(6-) (E. coli) => 1,2-di-palmitoleoyl-2-sn-glycerol + Phosphoethanolamine KDO(2)-lipid (A)  (periplasm)
   Genes: CKAPEBPO_04152

48. Phosphoethanolamine lipid A transport via ABC system (periplasm to extracellular)
   Phosphoethanolamine KDO(2)-lipid (A) [periplasm] + ATP(4-) [cytosol] + water [cytosol] => Phosphoethanolamine KDO(2)-lipid (A) [extracellular space] + ADP(3-) [cytosol] + hydron [cytosol] + hydrogenphosphate [cytosol]
   Genes: CKAPEBPO_00305 and CKAPEBPO_00304 and CKAPEBPO_03812 and CKAPEBPO_03814 and CKAPEBPO_03813 and CKAPEBPO_00572 and CKAPEBPO_01120

49. lipid A transport via ABC system (periplasm to extracellular)
   ATP(4-) [cytosol] + water [cytosol] + (Kdo)2-lipid A(6-) (E. coli) [periplasm] => ADP(3-) [cytosol] + hydron [cytosol] + (Kdo)2-lipid A(6-) (E. coli) [extracellular space] + hydrogenphosphate [cytosol]
   Genes: CKAPEBPO_00305 and CKAPEBPO_00304 and CKAPEBPO_03812 and CKAPEBPO_03814 and CKAPEBPO_03813 and CKAPEBPO_00572 and CKAPEBPO_01120

50. Lipid A:hexadecanoate transferase (n-C16:0) (extracellular membrane)
   hydron + hexadecanoate + (Kdo)2-lipid A(6-) (E. coli) => Hepta-acylated KDO(2)-lipid (A) + water  (extracellular space)
   Genes: CKAPEBPO_01102

51. Phosphoethanolamine transferase (c-C16:1)
   Phosphatidylethanolamine (dioctadec-11-enoyl, n-C18:1) + (Kdo)2-lipid A(6-) (E. coli) => 1,2-di-[(11Z)-octadecenoyl]glycerol + Phosphoethanolamine KDO(2)-lipid (A)  (periplasm)
   Genes: CKAPEBPO_04152

52. Endotoxin Synthesis (palmitoleoyl ACP)
   Cis-hexadec-9-enoyl-[acyl-carrier protein] (n-C16:1) + (KDO)2-lipid IVA(6-) => Acyl carrier protein + KDO(2)-lipid IV(A) with palmitoleoyl  (cytosol)
   Genes: CKAPEBPO_02884

53. Endotoxin Synthesis (myristoyl transferase)
   KDO(2)-lipid IV(A) with palmitoleoyl + Myristoyl-ACP (n-C14:0ACP) => Acyl carrier protein + Cold adapted KDO(2)-lipid (A)  (cytosol)
   Genes: CKAPEBPO_02378

54. Lipid (cold) A transport via ABC system (periplasm)
   Cold adapted KDO(2)-lipid (A) [cytosol] + ATP(4-) [cytosol] + water [cytosol] => Cold adapted KDO(2)-lipid (A) [periplasm] + ADP(3-) [cytosol] + hydron [cytosol] + hydrogenphosphate [cytosol]
   Genes: CKAPEBPO_01440

55. Cold lipid A transport via ABC system (periplasm to extracellular)
   Cold adapted KDO(2)-lipid (A) [periplasm] + ATP(4-) [cytosol] + water [cytosol] => Cold adapted KDO(2)-lipid (A) [extracellular space] + ADP(3-) [cytosol] + hydron [cytosol] + hydrogenphosphate [cytosol]
   Genes: CKAPEBPO_00305 and CKAPEBPO_00304 and CKAPEBPO_03812 and CKAPEBPO_03814 and CKAPEBPO_03813 and CKAPEBPO_00572 and CKAPEBPO_01120

56. enterobacterial common antigen transferase (flippase, cytoplasm to periplasm)
   alpha-D-FucNAc4-(1->4)-beta-D-ManNAcA-(1->4)-D-GlcNAc-undecaprenyl diphosphate(3-) [cytosol] => alpha-D-FucNAc4-(1->4)-beta-D-ManNAcA-(1->4)-D-GlcNAc-undecaprenyl diphosphate(3-) [periplasm]
   Genes: CKAPEBPO_04405

57. Enterobacterial common antigen polymerase (periplasm)
   2 alpha-D-FucNAc4-(1->4)-beta-D-ManNAcA-(1->4)-D-GlcNAc-undecaprenyl diphosphate(3-) => (enterobacterial common antigen)x2 undecaprenyl-diphosphate + hydron + ditrans,polycis-undecaprenyl diphosphate(3-)  (periplasm)
   Genes: CKAPEBPO_04398 and CKAPEBPO_04407

58. Enterobacterial common antigen polymerase (periplasm)
   (enterobacterial common antigen)x2 undecaprenyl-diphosphate + alpha-D-FucNAc4-(1->4)-beta-D-ManNAcA-(1->4)-D-GlcNAc-undecaprenyl diphosphate(3-) => (enterobacterial common antigen)x3 undecaprenyl-diphosphate + hydron + ditrans,polycis-undecaprenyl diphosphate(3-)  (periplasm)
   Genes: CKAPEBPO_04398 and CKAPEBPO_04407

59. Enterobacterial common antigen polymerase (periplasm)
   (enterobacterial common antigen)x3 undecaprenyl-diphosphate + alpha-D-FucNAc4-(1->4)-beta-D-ManNAcA-(1->4)-D-GlcNAc-undecaprenyl diphosphate(3-) => (enterobacterial common antigen)x4 undecaprenyl-diphosphate + hydron + ditrans,polycis-undecaprenyl diphosphate(3-)  (periplasm)
   Genes: CKAPEBPO_04398 and CKAPEBPO_04407

60. UDP-glucuronate C-4'' decarboxylase, EC 1.1.1.305
   NAD(1-) + UDP-alpha-D-glucuronate(3-) => carbon dioxide + NADH(2-) + UDP-beta-L-threo-pentopyranos-4-ulose(2-)  (cytosol)
   Genes: CKAPEBPO_02775
   Rhea 24702

61. UDP-4''-ketopentose:UDP-4-amino-4-deoxy-L-arabinose aminotransferase, EC 2.6.1.87
   L-glutamate(1-) + UDP-beta-L-threo-pentopyranos-4-ulose(2-) <=> 2-oxoglutarate(2-) + UDP-4-amino-4-deoxy-beta-L-arabinopyranose(1-)  (cytosol)
   Genes: CKAPEBPO_02773
   Rhea 24710

62. UDP-L-Ara4N formyltransferase, EC 2.1.2.13
   (6R)-10-formyltetrahydrofolate(2-) + UDP-4-amino-4-deoxy-beta-L-arabinopyranose(1-) => hydron + (6S)-5,6,7,8-tetrahydrofolate(2-) + UDP-4-deoxy-4-formamido-beta-L-arabinopyranose(2-)  (cytosol)
   Genes: CKAPEBPO_02775
   Rhea 24706

63. KDO(2)-lipid IV A transport via ABC system (periplasm to extracellular)
   ATP(4-) [cytosol] + water [cytosol] + (KDO)2-lipid IVA(6-) [periplasm] => ADP(3-) [cytosol] + hydron [cytosol] + (KDO)2-lipid IVA(6-) [extracellular space] + hydrogenphosphate [cytosol]
   Genes: CKAPEBPO_00305 and CKAPEBPO_00304 and CKAPEBPO_03812 and CKAPEBPO_03814 and CKAPEBPO_03813 and CKAPEBPO_00572 and CKAPEBPO_01120

64. 3-hydroxybenzoyl-CoA thioesterase
   3-hydroxybenzoyl-CoA(4-) + water => 3-hydroxybenzoic acid + coenzyme A(4-)  (cytosol)
   Genes: CKAPEBPO_01076

65. Rhamanosyl-N-acetylglucosamyl-undecaprenyl diphosphate O-acetyltransferase (LPS O16 antigen biosynthesis)
   Rhamanosyl-N-acetylglucosamyl-undecaprenyl diphosphate + acetyl-CoA(4-) => O-acetyl-rhamanosyl-N-acetylglucosamyl-undecaprenyl diphosphate + coenzyme A(4-)  (cytosol)
   Genes: GAP

66. Glucosyltransferase I (LPS O16 antigen biosynthesis)
   O-acetyl-rhamanosyl-N-acetylglucosamyl-undecaprenyl diphosphate + UDP-alpha-D-glucose(2-) => Glucosyl-O-acetyl-rhamanosyl-N-acetylglucosamyl-undecaprenyl diphosphate + hydron + UDP(3-)  (cytosol)
   Genes: GAP

67. Galactofuranosyltransferase (LPS O16 antigen biosynthesis)
   Glucosyl-O-acetyl-rhamanosyl-N-acetylglucosamyl-undecaprenyl diphosphate + UDP-alpha-D-galactofuranose(2-) => Galactofuranosyl-glucosyl-O-acetyl-rhamanosyl-N-acetylglucosamyl-undecaprenyl diphosphate + hydron + UDP(3-)  (cytosol)
   Genes: GAP

68. Glucosyltransferase II (LPS O16 antigen biosynthesis)
   Galactofuranosyl-glucosyl-O-acetyl-rhamanosyl-N-acetylglucosamyl-undecaprenyl diphosphate + UDP-alpha-D-glucose(2-) => O16 antigen undecaprenyl diphosphate + hydron + UDP(3-)  (cytosol)

69. O16 antigen (flippase, cytoplasm to periplasm)
   O16 antigen undecaprenyl diphosphate [cytosol] => O16 antigen undecaprenyl diphosphate [periplasm]
   Genes: GAP

70. O16 antigen polymerase (periplasm)
   (O16 antigen)x2 undecaprenyl diphosphate + O16 antigen undecaprenyl diphosphate => (O16 antigen)x3 undecaprenyl diphosphate + hydron + ditrans,polycis-undecaprenyl diphosphate(3-)  (periplasm)
   Genes: GAP

71. O16 antigen polymerase (periplasm)
   (O16 antigen)x3 undecaprenyl diphosphate + O16 antigen undecaprenyl diphosphate => (O16 antigen)x4 undecaprenyl diphosphate + hydron + ditrans,polycis-undecaprenyl diphosphate(3-)  (periplasm)
   Genes: GAP

72. O16 antigen polymerase (periplasm)
   2 O16 antigen undecaprenyl diphosphate => (O16 antigen)x2 undecaprenyl diphosphate + hydron + ditrans,polycis-undecaprenyl diphosphate(3-)  (periplasm)
   Genes: GAP

Genes: CKAPEBPO_04243, CKAPEBPO_01007, CKAPEBPO_00694, CKAPEBPO_01441, CKAPEBPO_03562, CKAPEBPO_01579, CKAPEBPO_02378, CKAPEBPO_02884, CKAPEBPO_00714, CKAPEBPO_00758, CKAPEBPO_04231, CKAPEBPO_03663, CKAPEBPO_01718, CKAPEBPO_03811, CKAPEBPO_00691, CKAPEBPO_00611, CKAPEBPO_01619, CKAPEBPO_00693, CKAPEBPO_01102, CKAPEBPO_04241, CKAPEBPO_01440, CKAPEBPO_04398, CKAPEBPO_04407, CKAPEBPO_02777, CKAPEBPO_04405, CKAPEBPO_02775, CKAPEBPO_02773, CKAPEBPO_02774, CKAPEBPO_02776, CKAPEBPO_02779, CKAPEBPO_02778, CKAPEBPO_04233, CKAPEBPO_04232, CKAPEBPO_04240, CKAPEBPO_04152, CKAPEBPO_00305, CKAPEBPO_00304, CKAPEBPO_03812, CKAPEBPO_03814, CKAPEBPO_03813, CKAPEBPO_00572, CKAPEBPO_01120, CKAPEBPO_02705, CKAPEBPO_01076, GAP, CKAPEBPO_04242